One subsystem of Betaproteobacteria_bacterium (AuReMe/HoloInteract), a genome-scale metabolic model of Betaproteobacteria bacterium: 3 reactions and 5 genes.

reaction | equation | compartment | EC | gene rule | PMID
1-acyl-sn-glycerol-3-phosphate acyltransferase | an acyl-[acyl-carrier protein] + a 2-lysophosphatidate → a phosphatidate + a soluble [acyl-carrier protein] | cytosol | - | (IPN24_19500) or (IPN24_09055) or (IPN24_17965) | -
phosphate acyltransferase PlsX | an acyl-[acyl-carrier protein] + phosphate ⇌ an acyl phosphate + a soluble [acyl-carrier protein] | cytosol | - | IPN24_14080 | -
phosphatidate cytidylyltransferase | CTP + a phosphatidate + H+ → a CDP-diacylglycerol + diphosphate | cytosol | - | IPN24_14940 | -

Genes: IPN24_19500, IPN24_09055, IPN24_17965, IPN24_14940, IPN24_14080

Subsystem: CDP-diacylglycerol biosynthesis III